# Cardiolipin Biosynthesis CL(22:5(4Z,7Z,10Z,13Z,16Z)/18:4(6Z,9Z,12Z,15Z)/18:4(6Z,9Z,12Z,15Z)/14:0) (SMP0244718)

Organism: Homo sapiens
Category: Metabolite Pathway / Metabolic

## Summary
Cardiolipin (CL) is an important component of the inner mitochondrial membrane where it constitutes about 20% of the total lipid composition. It is essential for the optimal function of numerous enzymes that are involved in mitochondrial energy metabolism (Wikipedia). Cardiolipin biosynthesis occurs mainly in the mitochondria, but there also exists an alternative synthesis route for CDP-diacylglycerol that takes place in the endoplasmic reticulum. This second route may supplement this pathway. All membrane-localized enzymes are coloured dark green in the image. First, dihydroxyacetone phosphate (or glycerone phosphate) from glycolysis is used by the cytosolic enzyme glycerol-3-phosphate dehydrogenase [NAD(+)] to synthesize sn-glycerol 3-phosphate. Second, the mitochondrial outer membrane enzyme glycerol-3-phosphate acyltransferase esterifies an acyl-group to the sn-1 position of sn-glycerol 3-phosphate to form 1-acyl-sn-glycerol 3-phosphate (lysophosphatidic acid or LPA). Third, the enzyme 1-acyl-sn-glycerol-3-phosphate acyltransferase converts LPA into phosphatidic acid (PA or 1,2-diacyl-sn-glycerol 3-phosphate) by esterifying an acyl-group to the sn-2 position of the glycerol backbone. PA is then transferred to the inner mitochondrial membrane to continue cardiolipin synthesis. Fourth, magnesium-dependent phosphatidate cytidylyltransferase catalyzes the conversion of PA into CDP-diacylglycerol. Fifth, CDP-diacylglycerol--glycerol-3-phosphate 3-phosphatidyltransferase synthesizes phosphatidylglycerophosphate (PGP). Sixth, phosphatidylglycerophosphatase and protein-tyrosine phosphatase dephosphorylates PGP to form phosphatidylglycerol (PG). Last, cardiolipin synthase catalyzes the synthesis of cardiolipin by transferring a phosphatidyl group from a second CDP-diacylglycerol to PG. It requires a divalent metal cation cofactor.

## Reactions among these elements
1. Dihydroxyacetone phosphate + NADH => Glycerol 3-phosphate + NAD; enzyme: Glycerol-3-phosphate dehydrogenase [NAD(+)], cytoplasmic (GPD1)
2. Osbondoyl-CoA + Glycerol 3-phosphate => Coenzyme A + LysoPA(22:5(4Z,7Z,10Z,13Z,16Z)/0:0); enzyme: Glycerol-3-phosphate acyltransferase (GPAM)

## Proteins
Glycerol-3-phosphate dehydrogenase [NAD(+)], cytoplasmic (GPD1, P21695); 1-Acyl-sn-glycerol-3-phosphate acyltransferase epsilon (AGPAT5, Q9NUQ2); Phosphatidate cytidylyltransferase 2 (CDS2, O95674); CDP-diacylglycerol--glycerol-3-phosphate 3-phosphatidyltransferase, mitochondrial (PGS1, Q32NB8); Phosphatidylglycerophosphatase and protein-tyrosine phosphatase 1 (PTPMT1, Q8WUK0); Cardiolipin synthase (CRLS1, Q9UJA2); Glycerol-3-phosphate acyltransferase

## Genes in the diagram
GPAM

## Metabolites
Coenzyme A; Cytidine monophosphate; Cytidine triphosphate; Dihydroxyacetone phosphate; Glycerol 3-phosphate; Hydrogen Ion; LysoPA(22:5(4Z,7Z,10Z,13Z,16Z)/0:0); NAD; NADH; Osbondoyl-CoA; PA(22:5(4Z,7Z,10Z,13Z,16Z)/18:4(6Z,9Z,12Z,15Z)); PG(16:0/16:0); Phosphate; Pyrophosphate; Stearidonoyl-CoA; Water

## References
PMID 16678169, PMID 21173190, PMID 22409430, PMID 16460752, PMID 24549054, PMID 7772607, PMID 14702039, PMID 17974005